Terpenoid backbone biosynthesis in Acinetobacter baumannii (strain ATCC 17978 / NCDC KC 755)
Subsystem of Path2Models BMID000000141478, a genome-scale metabolic model of Acinetobacter baumannii (strain ATCC 17978 / NCDC KC 755). It holds 18 reactions and 25 genes.
The model assigns no subsystems; reactions are grouped by the KEGG pathway of their KEGG reaction, so a group may be only a fragment of its pathway. Arrows are two-way because the pipeline did not curate directions.

1. Acetyl-CoA:acetyl-CoA C-acetyltransferase (MNXR341_i), EC 2.3.1.16, 2.3.1.9
   CoA + acetoacetyl-CoA(4-) <-> 2 acetyl-CoA(4-)  (intracellular)
   Genes: A1S_1729 or A1S_2062 or A1S_2842 or A1S_2852

2. 1-Deoxy-D-xylulose-5-phosphate pyruvate-lyase (carboxylating) (MNXR1819_i), EC 2.2.1.7
   H(+) + pyruvate + D-glyceraldehyde 3-phosphate <-> CO(2) + 1-deoxy-D-xylulose 5-phosphate(2-)  (intracellular)
   Genes: A1S_3106 or MetaCyc_GI0Q_3099_MONOMER

3. 1-Deoxy-D-xylulose-5-phosphate isomeroreductase (MNXR1818_i), EC 1.1.1.267
   H(+) + NADPH + 1-deoxy-D-xylulose 5-phosphate(2-) <-> 2-C-methyl-D-erythritol 4-phosphate(2-) + NADP(+)  (intracellular)
   Genes: A1S_1971 or MetaCyc_GI0Q_1959_MONOMER

4. CTP: 2-C-Methyl-D-erythritol 4-phosphate cytidylyltransferase (MNXR3483_i), EC 2.7.7.60
   H(+) + diphosphate(3-) + 4-CDP-2-C-methyl-D-erythritol(2-) <-> H(+) + 2-C-methyl-D-erythritol 4-phosphate(2-) + CTP(3-)  (intracellular)
   Genes: A1S_1895 or MetaCyc_GI0Q_1883_MONOMER

5. dimethyallyl diphosphate:NADP+ oxidoreductase (MNXR57608_i), EC 1.17.1.2
   Dimethylallyl diphosphate + H2O + NADP(+) <-> H(+) + NADPH + 1-hydroxy-2-methyl-2-(E)-butenyl 4-diphosphate  (intracellular)
   Genes: A1S_3169 or MetaCyc_GI0Q_3162_MONOMER

6. (E)-4-hydroxy-3-methylbut-2-en-1-yl-diphosphate:oxidized ferredoxin oxidoreductase (hydrating) (MNXR57061_i), EC 1.17.7.1
   H(+) + 2-C-methyl-D-erythritol 2,4-cyclic diphosphate(2-) + 2 reduced ferredoxin <-> 2 oxidized ferredoxin + H2O + 1-hydroxy-2-methyl-2-(E)-butenyl 4-diphosphate  (intracellular)
   Genes: A1S_0502 or MetaCyc_GI0Q_489_MONOMER

7. R08210 (MNXR55241_i), EC 1.17.1.2
   Dimethylallyl diphosphate + H2O + NAD(+) <-> H(+) + NADH(2-) + 1-hydroxy-2-methyl-2-(E)-butenyl 4-diphosphate  (intracellular)
   Genes: A1S_3169

8. isopentenyl-diphosphate:NAD(P)+ oxidoreductase (MNXR57060_i), EC 1.17.1.2
   H2O + NADP(+) + Isopentenyl diphosphate <-> H(+) + NADPH + 1-hydroxy-2-methyl-2-(E)-butenyl 4-diphosphate  (intracellular)
   Genes: A1S_3169 or MetaCyc_GI0Q_3162_MONOMER

9. isopentenyl-diphosphate:NAD+ oxidoreductase (MNXR55660_i), EC 1.17.1.2
   H2O + NAD(+) + Isopentenyl diphosphate <-> H(+) + NADH(2-) + 1-hydroxy-2-methyl-2-(E)-butenyl 4-diphosphate  (intracellular)
   Genes: A1S_3169

10. ATP:4-(Cytidine 5'-diphospho)-2-C-methyl-D-erythritol 2-phosphotransferase (MNXR1102_i), EC 2.7.1.148
   H(+) + 4-CDP-2-C-methyl-D-erythritol 2-phosphate + ADP <-> 4-CDP-2-C-methyl-D-erythritol(2-) + ATP  (intracellular)
   Genes: A1S_0834 or MetaCyc_GI0Q_822_MONOMER

11. 2-Phospho-4-(cytidine 5'-diphospho)-2-C-methyl-D-erythritol CMP-lyase (cyclizing) (MNXR3474_i), EC 4.6.1.12
   4-CDP-2-C-methyl-D-erythritol 2-phosphate <-> 2-C-methyl-D-erythritol 2,4-cyclic diphosphate(2-) + CMP  (intracellular)
   Genes: A1S_1982 or MetaCyc_GI0Q_1970_MONOMER

12. Isopentenyl-diphosphate delta3-delta2-isomerase (MNXR55657_i), EC 5.3.3.2
   Dimethylallyl diphosphate <-> Isopentenyl diphosphate  (intracellular)

13. GPPSYN-RXN (MNXR55238_i), EC 2.5.1.1, 2.5.1.10, 2.5.1.29
   Dimethylallyl diphosphate + Isopentenyl diphosphate <-> Geranyl diphosphate + diphosphate(3-)  (intracellular)
   Genes: A1S_2760

14. Geranyl-diphosphate:isopentenyl-diphosphate geranyltrans-transferase (MNXR55607_i), EC 2.5.1.1, 2.5.1.10, 2.5.1.29
   Geranyl diphosphate + Isopentenyl diphosphate <-> diphosphate(3-) + Farnesyl diphosphate  (intracellular)
   Genes: A1S_2760 or MetaCyc_GI0Q_2748_MONOMER

15. (2E,6E)-farnesyl-diphosphate:isopentenyl-diphosphate cistransferase (adding 8 isopentenyl units) (MNXR55990_i), EC 2.5.1.31
   Farnesyl diphosphate + 8 Isopentenyl diphosphate <-> 8 diphosphate(3-) + Undecaprenyl diphosphate  (intracellular)
   Genes: A1S_1973 or MetaCyc_GI0Q_1961_MONOMER or MetaCyc_GI0Q_2639_MONOMER

16. (2E,6E)-farnesyl-diphosphate:isopentenyl-diphosphate farnesyltranstransferase (adding 5 isopentenyl units) (MNXR55805_i), EC 2.5.1.90
   Farnesyl diphosphate + 5 Isopentenyl diphosphate <-> 5 diphosphate(3-) + all-trans-Octaprenyl diphosphate  (intracellular)
   Genes: A1S_2732 or MetaCyc_GI0Q_2720_MONOMER

17. geranylgeranyl-diphosphate:isopentenyl-diphosphate transtransferase (adding 5 isopentenyl units) (MNXR57408_i), EC 2.5.1.85
   H(+) + Geranylgeranyl diphosphate + 5 Isopentenyl diphosphate <-> 5 diphosphate(3-) + Solanesyl diphosphate  (intracellular)
   Genes: MetaCyc_GI0Q_2720_MONOMER

18. geranyl-diphosphate:isopentenyl-diphosphate transtransferase (adding 7 isopentenyl units) (MNXR57407_i), EC 2.5.1.84
   H(+) + Geranyl diphosphate + 7 Isopentenyl diphosphate <-> 7 diphosphate(3-) + Solanesyl diphosphate  (intracellular)
   Genes: MetaCyc_GI0Q_2720_MONOMER

Genes: A1S_1729, A1S_2062, A1S_2842, A1S_2852, A1S_3106, MetaCyc_GI0Q_3099_MONOMER, A1S_1971, MetaCyc_GI0Q_1959_MONOMER, A1S_1895, MetaCyc_GI0Q_1883_MONOMER, A1S_0834, MetaCyc_GI0Q_822_MONOMER, A1S_1982, MetaCyc_GI0Q_1970_MONOMER, A1S_0502, MetaCyc_GI0Q_489_MONOMER, A1S_3169, MetaCyc_GI0Q_3162_MONOMER, A1S_2760, MetaCyc_GI0Q_2748_MONOMER, A1S_1973, MetaCyc_GI0Q_1961_MONOMER, MetaCyc_GI0Q_2639_MONOMER, A1S_2732, MetaCyc_GI0Q_2720_MONOMER